Purine metabolism in Lactobacillus sp. UMNPBX13
Subsystem of Lactobacillus sp. UMNPBX13 (Tjmoutinho/Lactobacillus), a genome-scale metabolic model of Lactobacillus sp. UMNPBX13. It holds 57 reactions and 43 genes.
The model file names no subsystems; reactions are grouped by the subsystem or pathway that their identifiers have in BiGG, VMH, KEGG or MetaCyc, so a group may be only a fragment of its pathway.

reaction | equation | compartment | EC | gene rule | PMID
ATP phosphohydrolase (protein-secreting) | H2O + ATP -> ADP + Phosphate + H+ | cytosol | 3.6.1.15, 3.6.1.3, 3.6.1.5 | 2042034_._3_._peg_._1610 or 2042034_._3_._peg_._791 | -
guanosine-3',5'-bis(diphosphate) 3'-diphosphohydrolase | H2O + Guanosine 3',5'-bis(diphosphate) -> PPi + GDP | cytosol | 3.1.7.2 | 2042034_._3_._peg_._1284 | -
ATP:AMP phosphotransferase | ATP + AMP + H+ <-> 2 ADP | cytosol | 2.7.4.3 | 2042034_._3_._peg_._606 | -
2'-Deoxyguanosine 5'-triphosphate:oxydized-thioredoxin 2'-oxidoreductase | GTP + trdrd -> H2O + dGTP + trdox | cytosol | 1.17.4.2 | 2042034_._3_._peg_._1882 or 2042034_._3_._peg_._499 | -
ATP:dGDP phosphotransferase | ATP + dGDP <-> ADP + dGTP | cytosol | 2.7.4.6 | 2042034_._3_._peg_._790 | -
5-phosphoribosylamine:diphosphate phospho-alpha-D-ribosyltransferase (glutamate-amidating) | H2O + L-Glutamine + PRPP -> PPi + L-Glutamate + H+ + 5-Phosphoribosylamine | cytosol | 2.4.2.14 | 2042034_._3_._peg_._972 | -
5-Phospho-D-ribosylamine:glycine ligase (ADP-forming) | ATP + Glycine + 5-Phosphoribosylamine -> ADP + Phosphate + H+ + GAR | cytosol | 6.3.4.13 | 2042034_._3_._peg_._976 | -
10-Formyltetrahydrofolate:5'-phosphoribosylglycinamide formyltransferase | 10-Formyltetrahydrofolate + GAR <-> H+ + Tetrahydrofolate + N-Formyl-GAR | cytosol | 2.1.2.2 | (2042034_._3_._peg_._1670 or 2042034_._3_._peg_._974) or (2042034_._3_._peg_._1670 or 2042034_._3_._peg_._974) | -
10-Formyltetrahydrofolate:5'-phosphoribosyl-5-amino-4-imidazolecarboxamide formyltransferase | 10-Formyltetrahydrofolate + AICAR <-> Tetrahydrofolate + FAICAR | cytosol | 2.1.2.3 | 2042034_._3_._peg_._975 and 2042034_._3_._peg_._975 | -
IMP 1,2-hydrolase (decyclizing) | H2O + IMP <-> FAICAR | cytosol | 2.1.2.3, 3.5.4.10 | 2042034_._3_._peg_._975 and 2042034_._3_._peg_._975 | -
5'-Phosphoribosylformylglycinamide:L-glutamine amido-ligase (ADP-forming) | H2O + ATP + L-Glutamine + N-Formyl-GAR -> ADP + Phosphate + L-Glutamate + H+ + 5'-Phosphoribosylformylglycinamidine | cytosol | 6.3.5.3 | 2042034_._3_._peg_._969 and 2042034_._3_._peg_._970 and 2042034_._3_._peg_._971 | -
2-(Formamido)-N1-(5-phosphoribosyl)acetamidine cyclo-ligase (ADP-forming) | ATP + 5'-Phosphoribosylformylglycinamidine <-> ADP + Phosphate + H+ + AIR | cytosol | 6.3.3.1 | 2042034_._3_._peg_._973 or 2042034_._3_._peg_._973 | -
ATP:GDP phosphotransferase | ATP + GDP <-> ADP + GTP | cytosol | 2.7.4.6 | 2042034_._3_._peg_._790 | -
Adenosine 5'-monophosphate phosphohydrolase | H2O + AMP -> Phosphate + Adenosine | cytosol | 3.1.3.5 | 2042034_._3_._peg_._1864 | -
Adenosine ribohydrolase | H2O + Adenosine <-> D-Ribose + Adenine | cytosol | 3.2.2.1, 3.2.2.7, 3.2.2.8 | 2042034_._3_._peg_._2078 | -
Xanthosine ribohydrolase | H2O + Xanthosine <-> D-Ribose + XAN | cytosol | 3.2.2.1, 3.2.2.8 | 2042034_._3_._peg_._2078 | -
Inosine ribohydrolase | H2O + Inosine <-> D-Ribose + HYXN | cytosol | 3.2.2.1, 3.2.2.2, 3.2.2.8 | 2042034_._3_._peg_._2078 | -
Guanosine ribohydrolase | H2O + Guanosine <-> D-Ribose + Guanine | cytosol | 3.2.2.1, 3.2.2.8 | 2042034_._3_._peg_._2078 | -
guanosine:phosphate alpha-D-ribosyltransferase | Phosphate + Guanosine <-> Guanine + Ribose 1-phosphate | cytosol | 2.4.2.1, 2.4.2.15 | 2042034_._3_._peg_._1208 | -
GMP:diphosphate 5-phospho-alpha-D-ribosyltransferase | PRPP + Guanine -> PPi + H+ + GMP | cytosol | 2.4.2.22, 2.4.2.7, 2.4.2.8 | 2042034_._3_._peg_._1034 or 2042034_._3_._peg_._201 | -
inosine-5'-phosphate:NADP+ oxidoreductase (aminating) | NADPH + 2 H+ + GMP -> NADP + NH3 + IMP | cytosol | 1.6.6.8, 1.7.1.7 | 2042034_._3_._peg_._1966 | -
IMP:L-aspartate ligase (GDP-forming) | GTP + L-Aspartate + IMP -> Phosphate + GDP + 2 H+ + Adenylosuccinate | cytosol | 6.3.4.4 | 2042034_._3_._peg_._1967 | -
N6-(1,2-dicarboxyethyl)AMP AMP-lyase (fumarate-forming) | Adenylosuccinate <-> AMP + Fumarate | cytosol | 4.3.2.2 | 2042034_._3_._peg_._967 or 2042034_._3_._peg_._967 | -
1-(5'-Phosphoribosyl)-5-amino-4-(N-succinocarboxamide)-imidazole AMP-lyase | SAICAR <-> H+ + Fumarate + AICAR | cytosol | 4.3.2.2 | 2042034_._3_._peg_._967 or 2042034_._3_._peg_._967 | -
Inosine 5'-monophosphate phosphohydrolase | H2O + IMP -> Phosphate + Inosine | cytosol | 3.1.3.5, 3.1.3.99 | 2042034_._3_._peg_._1864 | -
inosine:phosphate alpha-D-ribosyltransferase | Phosphate + Inosine <-> HYXN + Ribose 1-phosphate | cytosol | 2.4.2.1, 2.4.2.15 | 2042034_._3_._peg_._1208 | -
IMP:diphosphate phospho-D-ribosyltransferase | PRPP + HYXN -> PPi + H+ + IMP | cytosol | 2.4.2.8 | 2042034_._3_._peg_._1034 or 2042034_._3_._peg_._201 | -
IMP:NAD+ oxidoreductase | H2O + NAD + IMP <-> NADH + H+ + XMP | cytosol | 1.1.1.205 | 2042034_._3_._peg_._1210 | -
Xanthosine 5'-phosphate phosphohydrolase | H2O + XMP -> Phosphate + Xanthosine | cytosol | 3.1.3.5 | 2042034_._3_._peg_._1864 | -
Xanthosine:orthophosphate ribosyltransferase | Phosphate + Xanthosine <-> XAN + Ribose 1-phosphate | cytosol | 2.4.2.-, 2.4.2.1 | 2042034_._3_._peg_._1208 | -
XMP:pyrophosphate phosphoribosyltransferase | PRPP + XAN -> PPi + H+ + XMP | cytosol | 2.4.2.22, 2.4.2.8 | (2042034_._3_._peg_._1034 or 2042034_._3_._peg_._201) or 2042034_._3_._peg_._621 | -
Adenosine:phosphate alpha-D-ribosyltransferase | Phosphate + Adenosine <-> Adenine + Ribose 1-phosphate | cytosol | 2.4.2.1 | 2042034_._3_._peg_._1208 | -
AMP:diphosphate phospho-D-ribosyltransferase | PRPP + Adenine -> PPi + AMP + H+ | cytosol | 2.4.2.7, 2.4.2.8 | 2042034_._3_._peg_._1174 | -
Deoxyadenosine:orthophosphate ribosyltransferase | Phosphate + Deoxyadenosine <-> Adenine + deoxyribose-1-phosphate | cytosol | 2.4.2.1 | 2042034_._3_._peg_._1208 | -
Deoxyguanosine:orthophosphate ribosyltransferase | Phosphate + Deoxyguanosine <-> Guanine + deoxyribose-1-phosphate | cytosol | 2.4.2.1, 2.4.2.4 | 2042034_._3_._peg_._1208 | -
Deoxyinosine:orthophosphate ribosyltransferase | Phosphate + Deoxyinosine <-> HYXN + deoxyribose-1-phosphate | cytosol | 2.4.2.1, 2.4.2.4 | 2042034_._3_._peg_._1208 | -
urate-3-ribonucleoside:phosphate D-ribosyltransferase | Phosphate + Urate-3-ribonucleoside <-> Urate + Ribose 1-phosphate | cytosol | 2.4.2.16 | 2042034_._3_._peg_._1207 | -
Guanosine 5'-monophosphate phosphohydrolase | H2O + GMP -> Phosphate + Guanosine | cytosol | 3.1.3.5 | 2042034_._3_._peg_._1864 | -
ATP:GMP phosphotransferase | ATP + H+ + GMP <-> ADP + GDP | cytosol | 2.7.4.8 | (2042034_._3_._peg_._1411 or 2042034_._3_._peg_._2139) or (2042034_._3_._peg_._1411 or 2042034_._3_._peg_._2139) | -
ATP:adenosine 5'-phosphotransferase | ATP + Adenosine <-> ADP + AMP + H+ | cytosol | 2.7.1.20, 2.7.1.74 | 2042034_._3_._peg_._522 | -
1-(5-Phosphoribosyl)-5-amino-4-carboxyimidazole:L-aspartate ligase (ADP-forming) | ATP + L-Aspartate + 5'-Phosphoribosyl-4-carboxy-5-aminoimidazole -> ADP + Phosphate + H+ + SAICAR | cytosol | 6.3.2.6 | 2042034_._3_._peg_._968 or 2042034_._3_._peg_._973 | -
ATP:IDP phosphotransferase | ATP + IDP <-> ADP + ITP | cytosol | 2.7.4.6 | 2042034_._3_._peg_._790 | -
ADPribose ribophosphohydrolase | H2O + ADPribose -> AMP + 2 H+ + ribose-5-phosphate | cytosol | 3.6.1.-, 3.6.1.13, 3.6.1.21 | 2042034_._3_._peg_._472 or 2042034_._3_._peg_._55 | -
2'-Deoxyadenosine 5'-diphosphate:oxidized-thioredoxin 2'-oxidoreductase | ADP + trdrd -> H2O + dADP + trdox | cytosol | 1.17.4.1 | 2042034_._3_._peg_._1731 and 2042034_._3_._peg_._2121 and 2042034_._3_._peg_._2122 | -
ATP:dAMP phosphotransferase | ATP + H+ + dAMP <-> ADP + dADP | cytosol | 2.7.4.11, 2.7.4.3 | 2042034_._3_._peg_._606 | -
ATP:dADP phosphotransferase | ATP + dADP <-> ADP + dATP | cytosol | 2.7.4.6 | 2042034_._3_._peg_._790 | -
ATP:GTP 3'-diphosphotransferase | ATP + GTP <-> AMP + 2 H+ + Guanosine 5'-triphosphate,3'-diphosphate | cytosol | 2.7.6.5 | 2042034_._3_._peg_._1284 or (2042034_._3_._peg_._1879 or 2042034_._3_._peg_._1956) | -
2'-Deoxyguanosine 5'-diphosphate:oxidized-thioredoxin 2'-oxidoreductase | GDP + trdrd -> H2O + dGDP + trdox | cytosol | 1.17.4.1 | 2042034_._3_._peg_._1731 and 2042034_._3_._peg_._2121 and 2042034_._3_._peg_._2122 | -
ATP:(d)GMP phosphotransferase | ATP + H+ + dGMP <-> ADP + dGDP | cytosol | 2.7.4.12, 2.7.4.8 | (2042034_._3_._peg_._1411 or 2042034_._3_._peg_._2139) or (2042034_._3_._peg_._1411 or 2042034_._3_._peg_._2139) | -
ATP:carbamate phosphotransferase | ATP + CO2 + NH3 <-> ADP + 2 H+ + Carbamoylphosphate | cytosol | 2.7.2.2 | 2042034_._3_._peg_._1809 | -
5-Hydroxyisourate amidohydrolase | H2O + 5-Hydroxyisourate -> H+ + 5-Hydroxy-2-oxo-4-ureido-2,5-dihydro-1H-imidazole-5-carboxylate | cytosol | 3.5.2.17 | 2042034_._3_._peg_._1217 | -
rxn04457 | 5-Hydroxy-2-oxo-4-ureido-2,5-dihydro-1H-imidazole-5-carboxylate -> CO2 + (R)-Allantoin | cytosol | - | - | -
2'-Deoxyadenosine 5'-triphosphate:oxydized-thioredoxin 2'-oxidoreductase | ATP + trdrd -> H2O + dATP + trdox | cytosol | 1.17.4.2 | 2042034_._3_._peg_._1882 or 2042034_._3_._peg_._499 | -
2'-Deoxyguanosine 5'-monophosphate phosphohydrolase | H2O + dGMP -> Phosphate + Deoxyguanosine | cytosol | 3.1.3.5 | 2042034_._3_._peg_._1864 | -
ATP:deoxyguanosine 5'-phosphotransferase | ATP + Deoxyguanosine <-> ADP + H+ + dGMP | cytosol | 2.7.1.113 | ((2042034_._3_._peg_._1630 or 2042034_._3_._peg_._741) and (2042034_._3_._peg_._1630 or 2042034_._3_._peg_._741)) or (2042034_._3_._peg_._1630 or 2042034_._3_._peg_._741) | -
ATP:deoxyadenosine 5'-phosphotransferase | ATP + Deoxyadenosine <-> ADP + H+ + dAMP | cytosol | 2.7.1.76 | (2042034_._3_._peg_._1630 or 2042034_._3_._peg_._741) and (2042034_._3_._peg_._1630 or 2042034_._3_._peg_._741) | -
2'-Deoxyadenosine 5'-monophosphate phosphohydrolase | H2O + dAMP -> Phosphate + Deoxyadenosine | cytosol | 3.1.3.5 | 2042034_._3_._peg_._1864 | -

Genes: 2042034_._3_._peg_._1034, 2042034_._3_._peg_._201, 2042034_._3_._peg_._1610, 2042034_._3_._peg_._791, 2042034_._3_._peg_._1208, 2042034_._3_._peg_._967, 2042034_._3_._peg_._1284, 2042034_._3_._peg_._1966, 2042034_._3_._peg_._606, 2042034_._3_._peg_._1864, 2042034_._3_._peg_._1882, 2042034_._3_._peg_._499, 2042034_._3_._peg_._1630, 2042034_._3_._peg_._741, 2042034_._3_._peg_._2078, 2042034_._3_._peg_._1174, 2042034_._3_._peg_._972, 2042034_._3_._peg_._790, 2042034_._3_._peg_._1967, 2042034_._3_._peg_._1411, 2042034_._3_._peg_._2139, 2042034_._3_._peg_._968, 2042034_._3_._peg_._973, 2042034_._3_._peg_._621, 2042034_._3_._peg_._975, 2042034_._3_._peg_._472, 2042034_._3_._peg_._55, 2042034_._3_._peg_._976, 2042034_._3_._peg_._1207, 2042034_._3_._peg_._1731, 2042034_._3_._peg_._2121, 2042034_._3_._peg_._2122, 2042034_._3_._peg_._1879, 2042034_._3_._peg_._1956, 2042034_._3_._peg_._1210, 2042034_._3_._peg_._969, 2042034_._3_._peg_._970, 2042034_._3_._peg_._971, 2042034_._3_._peg_._522, 2042034_._3_._peg_._1809, 2042034_._3_._peg_._1217, 2042034_._3_._peg_._1670, 2042034_._3_._peg_._974